EMBL GEMs Pseudoflavonifractor capillosus ATCC 29799: Valine, leucine, and isoleucine metabolism
Organism: Pseudoflavonifractor capillosus ATCC 29799
15 reactions and 13 genes.
The model file names no subsystems; reactions are grouped by the subsystem or pathway that their identifiers have in BiGG, VMH, KEGG or MetaCyc, so a group may be only a fragment of its pathway.

1. Acetolactate synthase, EC 2.2.1.6
   H+ + 2 Pyruvate -> (S)-2-Acetolactate + CO2  (cytosol)
   Genes: WP_006570709.1 or (WP_006570708.1 and WP_006570709.1) or (WP_006570709.1 and WP_006575218.1)

2. Ketol-acid reductoisomerase (2,3-dihydroxy-3-methylbutanoate), EC 1.1.1.86
   (R)-2,3-Dihydroxy-3-methylbutanoate + NADP+ <-> (S)-2-Acetolactate + H+ + NADPH  (cytosol)
   Genes: WP_006570707.1

3. Dihydroxy-acid dehydratase (2,3-dihydroxy-3-methylbutanoate), EC 4.2.1.9
   (R)-2,3-Dihydroxy-3-methylbutanoate -> 3-Methyl-2-oxobutanoate + H2O  (cytosol)
   Genes: WP_040645949.1

4. 2-isopropylmalate synthase, EC 2.3.3.13
   3-Methyl-2-oxobutanoate + Acetyl-CoA + H2O -> 3-Carboxy-3-hydroxy-4-methylpentanoate + CoA + H+  (cytosol)
   Genes: WP_040647436.1

5. 2-isopropylmalate hydratase, EC 4.2.1.33
   2-Isopropylmaleate + H2O <-> 3-Carboxy-3-hydroxy-4-methylpentanoate  (cytosol)
   Genes: WP_006572819.1 or (WP_006572538.1 and WP_006572539.1) or (WP_006572818.1 and WP_006572819.1)

6. Valine transaminase, EC 2.6.1.6
   2-Oxoglutarate + L-Valine <-> 3-Methyl-2-oxobutanoate + L-Glutamate  (cytosol)
   Genes: WP_006573761.1

7. Isoleucine transaminase, EC 2.6.1.42
   2-Oxoglutarate + L-Isoleucine <-> (S)-3-Methyl-2-oxopentanoate + L-Glutamate  (cytosol)
   Genes: WP_006573761.1

8. Leucine transaminase, EC 2.6.1.67
   2-Oxoglutarate + L-Leucine <-> 4-Methyl-2-oxopentanoate + L-Glutamate  (cytosol)
   Genes: WP_006573761.1

9. 3-isopropylmalate dehydrogenase, EC 1.1.1.85
   3-Carboxy-2-hydroxy-4-methylpentanoate + NAD+ -> 3-Carboxy-4-methyl-2-oxopentanoate + H+ + NADH  (cytosol)
   Genes: WP_006572537.1

10. 2-Oxo-4-methyl-3-carboxypentanoate decarboxylation, EC 1.1.1.85
   3-Carboxy-4-methyl-2-oxopentanoate + H+ -> 4-Methyl-2-oxopentanoate + CO2  (cytosol)
   Genes: none (spontaneous)

11. 3-isopropylmalate dehydratase, EC 4.2.1.33
   3-Carboxy-2-hydroxy-4-methylpentanoate <-> 2-Isopropylmaleate + H2O  (cytosol)
   Genes: WP_006572819.1 or (WP_006572538.1 and WP_006572539.1) or (WP_006572818.1 and WP_006572819.1)

12. L-threonine deaminase, EC 4.3.1.19
   L-Threonine -> 2-Oxobutanoate + Ammonium  (cytosol)
   Genes: WP_006570725.1

13. 2-aceto-2-hydroxybutanoate synthase, EC 2.2.1.6
   2-Oxobutanoate + H+ + Pyruvate -> (S)-2-Aceto-2-hydroxybutanoate + CO2  (cytosol)
   Genes: (WP_006570708.1 and WP_006570709.1) or (WP_006570709.1 and WP_006575218.1)

14. Ketol-acid reductoisomerase (2-Acetolactate), EC 1.1.1.86
   (S)-2-Aceto-2-hydroxybutanoate + H+ + NADPH <-> (R)-2,3-Dihydroxy-3-methylpentanoate + NADP+  (cytosol)
   Genes: WP_006570707.1

15. Dihydroxy-acid dehydratase (2,3-dihydroxy-3-methylpentanoate), EC 4.2.1.9
   (R)-2,3-Dihydroxy-3-methylpentanoate -> (S)-3-Methyl-2-oxopentanoate + H2O  (cytosol)
   Genes: WP_040645949.1

Genes: WP_006570708.1, WP_006570709.1, WP_006575218.1, WP_040645949.1, WP_006573761.1, WP_006572537.1, WP_006572819.1, WP_006572538.1, WP_006572539.1, WP_006572818.1, WP_040647436.1, WP_006570707.1, WP_006570725.1